A KEGG organism pathway
Organism: Polaromonas sp. SP1 (Prokaryotes > Bacteria > Betaproteobacteria > Polaromonas)
Projected from a reference pathway through KEGG orthologs, so not all of it need apply to this organism.

[Genes]
- DT070_20060: peptidylprolyl isomerase [K03767; EC 5.2.1.8]

The pathway described above: Viral life cycle - HIV-1 - Polaromonas sp. SP1
KEGG pathway pos03250
Class: Genetic Information Processing > Information processing in viruses
